# Microbial metabolism in diverse environments - Syngnathus scovelli (Gulf pipefish)
KEGG pathway sscv01120
Organism: Syngnathus scovelli (Gulf pipefish) (Eukaryotes > Animals > Fishes > other Teleostei)
Genes are placed on KEGG's reference pathway by orthology. The organism may not use every step.
Class: Pathway map

[Pentose phosphate pathway, oxidative phase, glucose-6P => ribulose-5P (module M00006, complete in this genome)]
1) beta-D-Glucose 6-phosphate <=> D-Glucono-1,5-lactone 6-phosphate. beta-D-Glucose 6-phosphate + NADP+ <=> D-Glucono-1,5-lactone 6-phosphate + NADPH + H+ (R02736, EC 1.1.1.363, 1.1.1.49). Catalysed by glucose-6-phosphate 1-dehydrogenase: 125989186, 125989326. Alternatively: beta-D-Glucose 6-phosphate + NAD+ <=> D-Glucono-1,5-lactone 6-phosphate + NADH + H+ (R10907, EC 1.1.1.363). Catalysed by glucose-6-phosphate 1-dehydrogenase: 125989186, 125989326.
2) D-Glucono-1,5-lactone 6-phosphate <=> 6-Phospho-D-gluconate. D-Glucono-1,5-lactone 6-phosphate + H2O <=> 6-Phospho-D-gluconate (R02035, EC 3.1.1.31). Catalysed by 6-phosphogluconolactonase: pgls (125983897).
3) 6-Phospho-D-gluconate <=> D-Ribulose 5-phosphate. 6-Phospho-D-gluconate + NADP+ <=> D-Ribulose 5-phosphate + CO2 + NADPH + H+ (R01528, EC 1.1.1.44). Catalysed by 6-phosphogluconate dehydrogenase: pgd (125988613). Alternatively: 6-Phospho-D-gluconate + NAD+ <=> D-Ribulose 5-phosphate + CO2 + NADH + H+ (R10221, EC 1.1.1.343). Catalysed by 6-phosphogluconate dehydrogenase: pgd.

[Pentose phosphate pathway (Pentose phosphate cycle) (module M00004, partly present)]
1) beta-D-Glucose 6-phosphate <=> D-Glucono-1,5-lactone 6-phosphate. Reaction R02736 (125989186, 125989326), as in step 1 of module M00006. Alternatively: Reaction R10907 (125989186, 125989326), as in step 1 of module M00006.
2) D-Glucono-1,5-lactone 6-phosphate <=> 6-Phospho-D-gluconate. Reaction R02035 (pgls), as in step 2 of module M00006.
3) 6-Phospho-D-gluconate <=> D-Ribulose 5-phosphate. Reaction R01528 (pgd), as in step 3 of module M00006. Alternatively: Reaction R10221 (pgd), as in step 3 of module M00006.
4) D-Ribulose 5-phosphate <=> D-Xylulose 5-phosphate (R01529, EC 5.1.3.1). Catalysed by ribulose-phosphate 3-epimerase: rpe (125973945).
5) From the product of step 3: D-Ribulose 5-phosphate <=> D-Ribose 5-phosphate. D-Ribose 5-phosphate <=> D-Ribulose 5-phosphate (R01056, EC 5.3.1.6). Catalysed by ribose 5-phosphate isomerase A: rpia (125980652).
6) D-Ribose 5-phosphate + D-Xylulose 5-phosphate <=> Sedoheptulose 7-phosphate + D-Glyceraldehyde 3-phosphate. Sedoheptulose 7-phosphate + D-Glyceraldehyde 3-phosphate <=> D-Ribose 5-phosphate + D-Xylulose 5-phosphate (R01641, EC 2.2.1.1). Catalysed by transketolase: 125977072, 125988323, tktb (125988900).
7) Sedoheptulose 7-phosphate + D-Glyceraldehyde 3-phosphate <=> D-Erythrose 4-phosphate + D-Fructose 6-phosphate. Reaction R08575. No gene is listed for this step.
8) D-Erythrose 4-phosphate + D-Xylulose 5-phosphate <=> D-Fructose 6-phosphate + D-Glyceraldehyde 3-phosphate. D-Fructose 6-phosphate + D-Glyceraldehyde 3-phosphate <=> D-Erythrose 4-phosphate + D-Xylulose 5-phosphate (R01067, EC 2.2.1.1). Catalysed by transketolase: 125977072, 125988323, tktb.
9) D-Fructose 6-phosphate <=> alpha-D-Glucose 6-phosphate. alpha-D-Glucose 6-phosphate <=> D-Fructose 6-phosphate (R13199, EC 5.3.1.9). Catalysed by glucose-6-phosphate isomerase: gpib (125966820), 125970114.
10) alpha-D-Glucose 6-phosphate <=> beta-D-Glucose 6-phosphate (R02739, EC 5.3.1.9). Catalysed by glucose-6-phosphate isomerase: gpib, 125970114.

[Reductive pentose phosphate cycle (Calvin cycle) (module M00165, partly present)]
1) CO2 + D-Ribulose 1,5-bisphosphate <=> 3-Phospho-D-glycerate. Reaction R00024. No gene is listed for this step.
2) 3-Phospho-D-glycerate <=> 3-Phospho-D-glyceroyl phosphate. ATP + 3-Phospho-D-glycerate <=> ADP + 3-Phospho-D-glyceroyl phosphate (R01512, EC 2.7.2.3). Catalysed by phosphoglycerate kinase: pgk1 (125982203).
3) 3-Phospho-D-glyceroyl phosphate <=> D-Glyceraldehyde 3-phosphate. D-Glyceraldehyde 3-phosphate + Orthophosphate + NAD+ <=> 3-Phospho-D-glyceroyl phosphate + NADH + H+ (R01061, EC 1.2.1.12). Catalysed by glyceraldehyde 3-phosphate dehydrogenase (phosphorylating): gapdh (125975769).
4) D-Glyceraldehyde 3-phosphate <=> Glycerone phosphate (R01015, EC 5.3.1.1). Catalysed by triosephosphate isomerase (TIM): tpi1b (125975789).
5) D-Glyceraldehyde 3-phosphate + Glycerone phosphate <=> D-Fructose 1,6-bisphosphate. D-Fructose 1,6-bisphosphate <=> Glycerone phosphate + D-Glyceraldehyde 3-phosphate (R01068, EC 4.1.2.13). Catalysed by fructose-bisphosphate aldolase, class I: aldoca (125972478), aldob (125979752), aldocb (125982363), aldoab (125990926).
6) D-Fructose 1,6-bisphosphate <=> D-Fructose 6-phosphate. D-Fructose 1,6-bisphosphate + H2O <=> D-Fructose 6-phosphate + Orthophosphate (R00762, EC 3.1.3.11). Catalysed by fructose-1,6-bisphosphatase I: 125979754, fbp1a (125994141), fbp2 (125994145).
7) D-Fructose 6-phosphate + D-Glyceraldehyde 3-phosphate <=> D-Erythrose 4-phosphate + D-Xylulose 5-phosphate. Reaction R01067 (125977072, 125988323, tktb), as in step 8 of module M00004.
8) D-Erythrose 4-phosphate + Glycerone phosphate <=> Sedoheptulose 1,7-bisphosphate. Sedoheptulose 1,7-bisphosphate <=> Glycerone phosphate + D-Erythrose 4-phosphate (R01829, EC 4.1.2.13). Catalysed by fructose-bisphosphate aldolase, class I: aldoca, aldob, aldocb, aldoab.
9) From the product of step 7: D-Erythrose 4-phosphate + D-Fructose 6-phosphate <=> Sedoheptulose 7-phosphate + D-Glyceraldehyde 3-phosphate. Reaction R08575. No gene is listed for this step.
10) From the product of step 8: Sedoheptulose 1,7-bisphosphate <=> Sedoheptulose 7-phosphate. Reaction R01845. No gene is listed for this step.
11) Sedoheptulose 7-phosphate + D-Glyceraldehyde 3-phosphate <=> D-Ribose 5-phosphate + D-Xylulose 5-phosphate. Reaction R01641 (125977072, 125988323, tktb), as in step 6 of module M00004.
12) D-Ribose 5-phosphate <=> D-Ribulose 5-phosphate. Reaction R01056 (rpia), as in step 5 of module M00004.
13) From the product of step 11: D-Xylulose 5-phosphate <=> D-Ribulose 5-phosphate. Reaction R01529 (rpe), as in step 4 of module M00004.
14) D-Ribulose 5-phosphate <=> D-Ribulose 1,5-bisphosphate. Reaction R01523. No gene is listed for this step.

[Further reactions]
* Acetyl-CoA <=> Malonyl-CoA. ATP + Acetyl-CoA + HCO3- <=> ADP + Orthophosphate + Malonyl-CoA (R00742, EC 6.4.1.2). Catalysed by acetyl-CoA carboxylase / biotin carboxylase 2: acacb (125993760); acetyl-CoA carboxylase / biotin carboxylase 1: acaca (125981783).
* 3-Hydroxypropionyl-CoA <=> Propenoyl-CoA. 3-Hydroxypropionyl-CoA <=> Propenoyl-CoA + H2O (R03045, EC 4.2.1.17). Catalysed by enoyl-CoA hydratase: echs1 (125978400); enoyl-CoA hydratase / 3-hydroxyacyl-CoA dehydrogenase / 3,2-trans-enoyl-CoA isomerase: ehhadh (125973324); enoyl-CoA hydratase / long-chain 3-hydroxyacyl-CoA dehydrogenase: hadhab (125981278).
* Propanoyl-CoA <=> (S)-Methylmalonyl-CoA. ATP + Propanoyl-CoA + HCO3- <=> ADP + Orthophosphate + (S)-Methylmalonyl-CoA (R01859, EC 6.4.1.3). Catalysed by propionyl-CoA carboxylase alpha subunit: pcca (125978576); propionyl-CoA carboxylase beta subunit: pccb (125981011).
* (S)-Methylmalonyl-CoA <=> (R)-Methylmalonyl-CoA. (R)-Methylmalonyl-CoA <=> (S)-Methylmalonyl-CoA (R02765, EC 5.1.99.1). Catalysed by methylmalonyl-CoA/ethylmalonyl-CoA epimerase: mcee (125967491).
* (R)-Methylmalonyl-CoA <=> Succinyl-CoA (R00833, EC 5.4.99.2). Catalysed by methylmalonyl-CoA mutase: mmut (125989918).
* Succinate <=> Fumarate. Quinone + Succinate <=> Hydroquinone + Fumarate (R02164, EC 1.3.5.1). Catalysed by succinate dehydrogenase (ubiquinone) flavoprotein subunit: sdha (125975171); succinate dehydrogenase (ubiquinone) iron-sulfur subunit: sdhb (125977274), 125989240; succinate dehydrogenase (ubiquinone) cytochrome b560 subunit: sdhc (125985261); succinate dehydrogenase (ubiquinone) membrane anchor subunit: sdhdb (125972292).
* Fumarate <=> (S)-Malate. (S)-Malate <=> Fumarate + H2O (R01082, EC 4.2.1.2). Catalysed by fumarate hydratase, class II: fh (125966152).
* Crotonoyl-CoA <=> (S)-3-Hydroxybutanoyl-CoA. (S)-3-Hydroxybutanoyl-CoA <=> Crotonoyl-CoA + H2O (R03026, EC 4.2.1.17). Catalysed by enoyl-CoA hydratase: echs1; enoyl-CoA hydratase / 3-hydroxyacyl-CoA dehydrogenase / 3,2-trans-enoyl-CoA isomerase: ehhadh; enoyl-CoA hydratase / long-chain 3-hydroxyacyl-CoA dehydrogenase: hadhab.
* (S)-3-Hydroxybutanoyl-CoA <=> Acetoacetyl-CoA. (S)-3-Hydroxybutanoyl-CoA + NAD+ <=> Acetoacetyl-CoA + NADH + H+ (R01975, EC 1.1.1.35). Catalysed by 3-hydroxyacyl-CoA dehydrogenase: hadh (125969043); enoyl-CoA hydratase / 3-hydroxyacyl-CoA dehydrogenase / 3,2-trans-enoyl-CoA isomerase: ehhadh.
* Acetoacetyl-CoA <=> Acetyl-CoA. 2 Acetyl-CoA <=> CoA + Acetoacetyl-CoA (R00238, EC 2.3.1.9). Catalysed by acetyl-CoA C-acetyltransferase: acat1 (125982696), 125990366, acat2 (125990374).
* Pyruvate <=> Oxaloacetate. ATP + Pyruvate + HCO3- <=> ADP + Orthophosphate + Oxaloacetate (R00344, EC 6.4.1.1). Catalysed by pyruvate carboxylase: 125987285.
* Oxaloacetate <=> (S)-Malate. (S)-Malate + NAD+ <=> Oxaloacetate + NADH + H+ (R00342, EC 1.1.1.37). Catalysed by malate dehydrogenase: 125969373, mdh1ab (125978072); malate dehydrogenase: mdh2 (125975479).
* 2-Oxoglutarate <=> Isocitrate. Isocitrate + NADP+ <=> 2-Oxoglutarate + CO2 + NADPH + H+ (R00267, EC 1.1.1.42). Catalysed by isocitrate dehydrogenase: idh2 (125970294), idh1 (125973709).
* Isocitrate <=> cis-Aconitate. Isocitrate <=> cis-Aconitate + H2O (R01900, EC 4.2.1.3). Catalysed by aconitate hydratase: aco1 (125982668), 125984106, aco2 (125991236).
* cis-Aconitate <=> Citrate. Citrate <=> cis-Aconitate + H2O (R01325, EC 4.2.1.3). Catalysed by aconitate hydratase: aco1, 125984106, aco2.
* Citrate <=> Acetyl-CoA. ATP + Citrate + CoA <=> ADP + Orthophosphate + Acetyl-CoA + Oxaloacetate (R00352, EC 2.3.3.8). Catalysed by ATP citrate (pro-S)-lyase: 125984029, 125991521.
* (2S)-Ethylmalonyl-CoA <=> (2R)-Ethylmalonyl-CoA (R09979, EC 5.1.99.1). Catalysed by methylmalonyl-CoA/ethylmalonyl-CoA epimerase: mcee.
* Oxaloacetate + Acetyl-CoA <=> Citrate. Citrate + CoA <=> Acetyl-CoA + H2O + Oxaloacetate (R00351, EC 2.3.3.1). Catalysed by citrate synthase: cs (125988810).
* Isocitrate <=> Oxalosuccinate. Isocitrate + NADP+ <=> Oxalosuccinate + NADPH + H+ (R01899, EC 1.1.1.42). Catalysed by isocitrate dehydrogenase: idh2, idh1.
* Oxalosuccinate <=> 2-Oxoglutarate. Oxalosuccinate <=> 2-Oxoglutarate + CO2 (R00268, EC 1.1.1.42). Catalysed by isocitrate dehydrogenase: idh2, idh1.
* 2-Oxoglutarate <=> L-Glutamate. L-Glutamate + NADP+ + H2O <=> 2-Oxoglutarate + Ammonia + NADPH + H+ (R00248, EC 1.4.1.3). Catalysed by glutamate dehydrogenase (NAD(P)+): 125978160, glud1b (125990885).
* Glutaryl-CoA <=> Crotonoyl-CoA. Glutaryl-CoA + Electron-transferring flavoprotein <=> Crotonoyl-CoA + Reduced electron-transferring flavoprotein + CO2 (R02488, EC 1.3.8.6). Catalysed by glutaryl-CoA dehydrogenase: 125968649, 125983564.
* L-2-Aminoadipate <=> 2-Oxoadipate. L-2-Aminoadipate + 2-Oxoglutarate <=> 2-Oxoadipate + L-Glutamate (R01939, EC 2.6.1.39). Catalysed by kynurenine/2-aminoadipate aminotransferase: aadat (125987169).
* Glycine <=> L-Serine. 5,10-Methylenetetrahydrofolate + Glycine + H2O <=> Tetrahydrofolate + L-Serine (R00945, EC 2.1.2.1). Catalysed by glycine hydroxymethyltransferase: shmt2 (125976812), shmt1 (125983142).
* L-Serine <=> Hydroxypyruvate. L-Serine + Glyoxylate <=> Hydroxypyruvate + Glycine (R00588, EC 2.6.1.45). Catalysed by alanine-glyoxylate transaminase / serine-glyoxylate transaminase / serine-pyruvate transaminase: agxta (125970725), agxtb (125985012).
* Hydroxypyruvate <=> D-Glycerate. D-Glycerate + NAD+ <=> Hydroxypyruvate + NADH + H+ (R01388, EC 1.1.1.81). Catalysed by glyoxylate/hydroxypyruvate reductase: grhprb (125968571), grhpra (125988945).
* D-Glycerate <=> 2-Phospho-D-glycerate. D-Glycerate + ATP <=> 2-Phospho-D-glycerate + ADP (R08572, EC 2.7.1.165). Catalysed by glycerate 2-kinase: glyctk (125977490).
* 2-Phospho-D-glycerate <=> Phosphoenolpyruvate. 2-Phospho-D-glycerate <=> Phosphoenolpyruvate + H2O (R00658, EC 4.2.1.11). Catalysed by enolase 1/2/3: 125975733, eno1b (125977113), 125987439, eno1a (125989249), eno3 (125992490).
* 5-Carboxy-2-pentenoyl-CoA <=> (3S)-3-Hydroxyadipyl-CoA. 5-Carboxy-2-pentenoyl-CoA + H2O <=> (3S)-3-Hydroxyadipyl-CoA (R06942, EC 4.2.1.17). Catalysed by enoyl-CoA hydratase: echs1; enoyl-CoA hydratase / 3-hydroxyacyl-CoA dehydrogenase / 3,2-trans-enoyl-CoA isomerase: ehhadh; enoyl-CoA hydratase / long-chain 3-hydroxyacyl-CoA dehydrogenase: hadhab.
* (3S)-3-Hydroxyadipyl-CoA <=> 3-Oxoadipyl-CoA. (3S)-3-Hydroxyadipyl-CoA + NAD+ <=> 3-Oxoadipyl-CoA + NADH + H+ (R06941, EC 1.1.1.35). Catalysed by 3-hydroxyacyl-CoA dehydrogenase: hadh; enoyl-CoA hydratase / 3-hydroxyacyl-CoA dehydrogenase / 3,2-trans-enoyl-CoA isomerase: ehhadh.
* Oxaloacetate <=> L-Aspartate. L-Aspartate + 2-Oxoglutarate <=> Oxaloacetate + L-Glutamate (R00355, EC 2.6.1.1). Catalysed by aspartate aminotransferase, cytoplasmic: 125969008, got1 (125978647); aspartate aminotransferase, mitochondrial: 125967603.
* Pyruvate <=> L-Alanine. L-Alanine + 2-Oxoglutarate <=> Pyruvate + L-Glutamate (R00258, EC 2.6.1.2). Catalysed by alanine transaminase: 125984675, 125985005, 125985653.
* Acetate <=> Acetyl-CoA. ATP + Acetate + CoA <=> AMP + Diphosphate + Acetyl-CoA (R00235, EC 6.2.1.1). Catalysed by acetyl-CoA synthetase: acss2 (125989216), acss1 (125990022).
* Formate + Tetrahydrofolate <=> 10-Formyltetrahydrofolate. Tetrahydrofolate + Formate + ATP <=> ADP + Orthophosphate + 10-Formyltetrahydrofolate (R00943, EC 6.3.4.3). Catalysed by methylenetetrahydrofolate dehydrogenase (NADP+) / methenyltetrahydrofolate cyclohydrolase / formyltetrahydrofolate synthetase: mthfd1b (125980541).
* 10-Formyltetrahydrofolate <=> 5,10-Methenyltetrahydrofolate. 5,10-Methenyltetrahydrofolate + H2O <=> 10-Formyltetrahydrofolate + H+ (R01655, EC 3.5.4.9). Catalysed by methylenetetrahydrofolate dehydrogenase (NADP+) / methenyltetrahydrofolate cyclohydrolase / formyltetrahydrofolate synthetase: mthfd1b.
* 5,10-Methenyltetrahydrofolate <=> 5,10-Methylenetetrahydrofolate. 5,10-Methylenetetrahydrofolate + NADP+ <=> 5,10-Methenyltetrahydrofolate + NADPH (R01220, EC 1.5.1.5). Catalysed by methylenetetrahydrofolate dehydrogenase (NADP+) / methenyltetrahydrofolate cyclohydrolase / formyltetrahydrofolate synthetase: mthfd1b.
* (2R)-3-Sulfolactate <=> 3-Sulfopyruvate. (2R)-3-Sulfolactate + NAD+ <=> 3-Sulfopyruvate + NADH + H+ (R07136, EC 1.1.1.37). Catalysed by malate dehydrogenase: 125969373, mdh1ab; malate dehydrogenase: mdh2.
* 3-Oxopropanoate <=> Acetyl-CoA. 3-Oxopropanoate + CoA + NAD+ <=> Acetyl-CoA + CO2 + NADH + H+ (R00705, EC 1.2.1.18, 1.2.1.27). Catalysed by malonate-semialdehyde dehydrogenase (acetylating) / methylmalonate-semialdehyde dehydrogenase: aldh6a1 (125980693), 125990330.
* 3-Oxopropanoate <=> Acetyl-CoA. 3-Oxopropanoate + CoA + NADP+ <=> Acetyl-CoA + CO2 + NADPH + H+ (R00706, EC 1.2.1.18). Catalysed by malonate-semialdehyde dehydrogenase (acetylating) / methylmalonate-semialdehyde dehydrogenase: aldh6a1, 125990330.
* Glycerone <=> Glycerone phosphate. ATP + Glycerone <=> ADP + Glycerone phosphate (R01011, EC 2.7.1.29). Catalysed by triose/dihydroxyacetone kinase / FAD-AMP lyase (cyclizing): tkfc (125985105).
* D-Fructose 6-phosphate <=> D-Fructose 1,6-bisphosphate. ATP + D-Fructose 6-phosphate <=> ADP + D-Fructose 1,6-bisphosphate (R00756, EC 2.7.1.11). Catalysed by 6-phosphofructokinase 1: pfkla (125973285), pfkmb (125976874), 125985450, pfkpa (125985893), 125988887.
* (S)-Malate <=> Pyruvate + CO2. (S)-Malate + NADP+ <=> Pyruvate + CO2 + NADPH + H+ (R00216, EC 1.1.1.40). Catalysed by malate dehydrogenase (oxaloacetate-decarboxylating)(NADP+): 125974005, me1 (125974910).
* Sulfate <=> Adenylyl sulfate. ATP + Sulfate <=> Diphosphate + Adenylyl sulfate (R00529, EC 2.7.7.4). Catalysed by 3'-phosphoadenosine 5'-phosphosulfate synthase: papss1 (125968423), 125978307.
* Adenylyl sulfate <=> 3'-Phosphoadenylyl sulfate. ATP + Adenylyl sulfate <=> ADP + 3'-Phosphoadenylyl sulfate (R00509, EC 2.7.1.25). Catalysed by 3'-phosphoadenosine 5'-phosphosulfate synthase: papss1, 125978307.
* Acetaldehyde <=> Acetate. Acetaldehyde + NAD+ + H2O <=> Acetate + NADH + H+ (R00710, EC 1.2.1.3). Catalysed by aldehyde dehydrogenase (NAD+): 125972235, 125975135, aldh3a2b (125982705), aldh16a1 (125983086); aldehyde dehydrogenase family 9 member A1: 125975329, 125985388; aldehyde dehydrogenase family 7 member A1: aldh7a1 (125969578).
* Acetaldehyde <=> Acetate. Acetaldehyde + NADP+ + H2O <=> Acetate + NADPH + H+ (R00711, EC 1.2.1.5). Catalysed by aldehyde dehydrogenase (NAD(P)+): aldh3b1 (125983993), aldh3b4 (125993518).
* Glycolate <=> Glyoxylate. Glycolate + NADP+ <=> Glyoxylate + NADPH + H+ (R00465, EC 1.1.1.79). Catalysed by glyoxylate/hydroxypyruvate reductase: grhprb, grhpra.
* Glycolate <=> Glyoxylate. Glycolate + Oxygen <=> Glyoxylate + Hydrogen peroxide (R00475, EC 1.1.3.15). Catalysed by (S)-2-hydroxy-acid oxidase: hao2 (125973252), hao1 (125983063).
* Succinate <=> Succinyl-CoA. ITP + Succinate + CoA <=> IDP + Orthophosphate + Succinyl-CoA (R00727, EC 6.2.1.4). Catalysed by succinyl-CoA synthetase alpha subunit: suclg1 (125968662); succinyl-CoA synthetase beta subunit: sucla2 (125974211), suclg2 (125977159).
* Fumarate + Acetoacetate <=> 4-Fumarylacetoacetate. Acetoacetate + Fumarate <=> 4-Fumarylacetoacetate + H2O (R01364, EC 3.7.1.2). Catalysed by fumarylacetoacetase: fah (125966901).
* Pyruvate <=> Phosphoenolpyruvate. ATP + Pyruvate <=> ADP + Phosphoenolpyruvate (R00200, EC 2.7.1.40). Catalysed by pyruvate kinase: pkma (125967401), pkmb (125970793), pklr (125975708).
* Pyruvate <=> Acetyl-CoA. Pyruvate + CoA + NAD+ <=> Acetyl-CoA + CO2 + NADH + H+ (R00209, EC 1.2.1.104). Catalysed by pyruvate dehydrogenase E1 component subunit alpha: pdha1a (125981826), pdha1b (125986139); pyruvate dehydrogenase E1 component subunit beta: pdhb (125976941); dihydrolipoyl dehydrogenase: dldh (125970287); pyruvate dehydrogenase E2 component (dihydrolipoyllysine-residue acetyltransferase): dlat (125982656).
* Succinate semialdehyde <=> Succinate. Succinate semialdehyde + NAD+ + H2O <=> Succinate + NADH + H+ (R00713, EC 1.2.1.24). Catalysed by succinate-semialdehyde dehydrogenase: aldh5a1 (125974873).
* Oxaloacetate <=> Phosphoenolpyruvate. GTP + Oxaloacetate <=> GDP + Phosphoenolpyruvate + CO2 (R00431, EC 4.1.1.32). Catalysed by phosphoenolpyruvate carboxykinase (GTP): pck1 (125977719), pck2 (125985739).
* Oxaloacetate <=> Phosphoenolpyruvate. ITP + Oxaloacetate <=> IDP + Phosphoenolpyruvate + CO2 (R00726, EC 4.1.1.32). Catalysed by phosphoenolpyruvate carboxykinase (GTP): pck1, pck2.
* L-Glutamate <=> 2-Oxoglutarate. L-Glutamate + NAD+ + H2O <=> 2-Oxoglutarate + Ammonia + NADH + H+ (R00243, EC 1.4.1.3). Catalysed by glutamate dehydrogenase (NAD(P)+): 125978160, glud1b.
* 2-Oxoglutarate <=> Succinyl-CoA. 2-Oxoglutarate + CoA + NAD+ <=> Succinyl-CoA + CO2 + NADH + H+ (R08549, EC 1.2.1.105). Catalysed by 2-oxoglutarate dehydrogenase E1 component: ogdhl (125978822), 125993722; dihydrolipoyl dehydrogenase: dldh; 2-oxoglutarate dehydrogenase E2 component (dihydrolipoamide succinyltransferase): dlst (125980812).
* L-Glutamate <=> 4-Aminobutanoate. L-Glutamate <=> 4-Aminobutanoate + CO2 (R00261, EC 4.1.1.15). Catalysed by glutamate decarboxylase: 125973381, 125984824, gad3 (125984899), gad2 (125985791).
* 4-Aminobutanoate <=> Succinate semialdehyde. 4-Aminobutanoate + 2-Oxoglutarate <=> Succinate semialdehyde + L-Glutamate (R01648, EC 2.6.1.19). Catalysed by 4-aminobutyrate aminotransferase / (S)-3-amino-2-methylpropionate transaminase: abat (125983046).
* L-Glutamate <=> L-Glutamyl-tRNA(Glu). tRNA(Glu) + L-Glutamate + ATP <=> L-Glutamyl-tRNA(Glu) + Diphosphate + AMP (R05578, EC 6.1.1.17). Catalysed by glutamyl-tRNA synthetase: ears2 (125969133); bifunctional glutamyl/prolyl-tRNA synthetase: eprs1 (125966665).
* 5-Aminolevulinate <=> Porphobilinogen. 2 5-Aminolevulinate <=> Porphobilinogen + 2 H2O (R00036, EC 4.2.1.24). Catalysed by porphobilinogen synthase: alad (125979217).
* Porphobilinogen <=> Hydroxymethylbilane. 4 Porphobilinogen + H2O <=> Hydroxymethylbilane + 4 Ammonia (R00084, EC 2.5.1.61). Catalysed by hydroxymethylbilane synthase: 125972266.
* Hydroxymethylbilane <=> Uroporphyrinogen III. Hydroxymethylbilane <=> Uroporphyrinogen III + H2O (R03165, EC 4.2.1.75). Catalysed by uroporphyrinogen-III synthase: uros (125991441).
* Isocitrate <=> 2-Oxoglutarate. Isocitrate + NAD+ <=> 2-Oxoglutarate + CO2 + NADH + H+ (R00709, EC 1.1.1.41). Catalysed by isocitrate dehydrogenase (NAD+): idh3a (125970734), idh3b (125976817), idh3g (125988833).
* 3-Phospho-D-glycerate <=> 3-Phosphonooxypyruvate. 3-Phospho-D-glycerate + NAD+ <=> 3-Phosphonooxypyruvate + NADH + H+ (R01513, EC 1.1.1.95). Catalysed by D-3-phosphoglycerate dehydrogenase / 2-oxoglutarate reductase: phgdh (125973300).
* D-Ribose 5-phosphate <=> 5-Phospho-alpha-D-ribose 1-diphosphate. ATP + D-Ribose 5-phosphate <=> AMP + 5-Phospho-alpha-D-ribose 1-diphosphate (R01049, EC 2.7.6.1). Catalysed by ribose-phosphate pyrophosphokinase: prps1b (125982239), 125987947.
* L-2-Aminoadipate 6-semialdehyde <=> L-2-Aminoadipate. L-2-Aminoadipate 6-semialdehyde + NAD+ + H2O <=> L-2-Aminoadipate + NADH + H+ (R03102, EC 1.2.1.31). Catalysed by aldehyde dehydrogenase family 7 member A1: aldh7a1.
* L-2-Aminoadipate 6-semialdehyde <=> L-2-Aminoadipate. L-2-Aminoadipate 6-semialdehyde + NADP+ + H2O <=> L-2-Aminoadipate + NADPH + H+ (R03103, EC 1.2.1.31). Catalysed by aldehyde dehydrogenase family 7 member A1: aldh7a1.
* L-Serine <=> 5,10-Methylenetetrahydromethanopterin. L-Serine + 5,6,7,8-Tetrahydromethanopterin <=> 5,10-Methylenetetrahydromethanopterin + Glycine + H2O (R09099, EC 2.1.2.1). Catalysed by glycine hydroxymethyltransferase: shmt2, shmt1.
* 2-Phospho-D-glycerate <=> 3-Phospho-D-glycerate (R01518, EC 5.4.2.11). Catalysed by 2,3-bisphosphoglycerate-dependent phosphoglycerate mutase: 125968457, 125978506, pgam2 (125980194); bisphosphoglycerate/phosphoglycerate mutase: bpgm (125970865).
* alpha-D-Glucose 6-phosphate <=> beta-D-Fructose 6-phosphate (R02740, EC 5.3.1.9). Catalysed by glucose-6-phosphate isomerase: gpib, 125970114.
* Homogentisate <=> 4-Maleylacetoacetate. Homogentisate + Oxygen <=> 4-Maleylacetoacetate (R02519, EC 1.13.11.5). Catalysed by homogentisate 1,2-dioxygenase: hgd (125985948).
* 4-Maleylacetoacetate <=> 4-Fumarylacetoacetate (R03181, EC 5.2.1.2). Catalysed by maleylacetoacetate isomerase: gstz1 (125980695).
* 3-Fumarylpyruvate <=> Fumarate + Pyruvate. 3-Fumarylpyruvate + H2O <=> Fumarate + Pyruvate (R01085, EC 3.7.1.5). Catalysed by acylpyruvate hydrolase: fahd1 (125983419).
* S-(Hydroxymethyl)glutathione <=> S-Formylglutathione. S-(Hydroxymethyl)glutathione + NAD+ <=> S-Formylglutathione + NADH + H+ (R06983, EC 1.1.1.284). Catalysed by S-(hydroxymethyl)glutathione dehydrogenase / alcohol dehydrogenase: 125980495, 125987150.
* S-Formylglutathione <=> Formate. S-Formylglutathione + H2O <=> Formate + Glutathione (R00527, EC 3.1.2.12). Catalysed by S-formylglutathione hydrolase: esd (125974216).
* 5-Methyltetrahydrofolate <=> 5,10-Methylenetetrahydrofolate. 5-Methyltetrahydrofolate + NADP+ <=> 5,10-Methylenetetrahydrofolate + NADPH + H+ (R01224, EC 1.5.1.53). Catalysed by methylenetetrahydrofolate reductase (NADPH): mthfr (125987776).
* D-Gluconic acid <=> 6-Phospho-D-gluconate. ATP + D-Gluconic acid <=> ADP + 6-Phospho-D-gluconate (R01737, EC 2.7.1.12). Catalysed by gluconokinase: 125965887.
* Xanthine <=> Urate. Xanthine + NAD+ + H2O <=> Urate + NADH + H+ (R02103, EC 1.17.1.4). Catalysed by xanthine dehydrogenase/oxidase: xdh (125988038).
* Urate <=> 5-Hydroxyisourate. Urate + Oxygen + H2O <=> 5-Hydroxyisourate + Hydrogen peroxide (R02106, EC 1.7.3.3). Catalysed by urate oxidase: uox (125969655).
* 5-Hydroxyisourate <=> 5-Hydroxy-2-oxo-4-ureido-2,5-dihydro-1H-imidazole-5-carboxylate. 5-Hydroxyisourate + H2O <=> 5-Hydroxy-2-oxo-4-ureido-2,5-dihydro-1H-imidazole-5-carboxylate (R06601, EC 3.5.2.17). Catalysed by 5-hydroxyisourate hydrolase: uraha (125967170), urahb (125970475).
* (S)-Allantoin <=> Allantoate. (S)-Allantoin + H2O <=> Allantoate (R02425, EC 3.5.2.5). Catalysed by allantoinase: zgc:103559 (125970700).
* Ammonia <=> L-Glutamine. ATP + L-Glutamate + Ammonia <=> ADP + Orthophosphate + L-Glutamine (R00253, EC 6.3.1.2). Catalysed by glutamine synthetase: glulb (125975521), 125979352, 125979353, glula (125984496).
* 1,3,7-Trimethyluric acid <=> 3,6,8-Trimethylallantoin. 1,3,7-Trimethyluric acid + Oxygen + 2 H2O <=> 3,6,8-Trimethylallantoin + CO2 + Hydrogen peroxide (R07981, EC 1.7.3.3). Catalysed by urate oxidase: uox.
* 3'-Phosphoadenylyl sulfate <=> Adenylyl sulfate. 3'-Phosphoadenylyl sulfate + H2O <=> Adenylyl sulfate + Orthophosphate (R00508, EC 3.1.3.7). Catalysed by 3'(2'), 5'-bisphosphate nucleotidase: bpnt1 (125990280); Golgi-resident PAP phosphatase: bpnt2 (125985316).
* Sulfite <=> Sulfate. Sulfite + Oxygen + H2O <=> Sulfate + Hydrogen peroxide (R00533, EC 1.8.3.1). Catalysed by sulfite oxidase: suox (125976792).
* Hydrogen sulfide <=> S-Sulfanylglutathione. Hydrogen sulfide + Glutathione + Quinone <=> S-Sulfanylglutathione + Hydroquinone (R11929, EC 1.8.5.8). Catalysed by eukaryotic sulfide quinone oxidoreductase: sqor (125970799).
* S-Sulfanylglutathione <=> Sulfite. S-Sulfanylglutathione + Oxygen + H2O <=> Glutathione + Sulfite (R08678, EC 1.13.11.18). Catalysed by sulfur dioxygenase: ethe1 (125974681).
* Methanethiol <=> Hydrogen sulfide. Methanethiol + Oxygen + H2O <=> Hydrogen sulfide + Formaldehyde + Hydrogen peroxide (R01851, EC 1.8.3.4). Catalysed by methanethiol oxidase: selenbp1 (125975070).
* Thiosulfate <=> Sulfite. Thiosulfate + Cyanide ion <=> Sulfite + Thiocyanate (R01931, EC 2.8.1.1). Catalysed by thiosulfate/3-mercaptopyruvate sulfurtransferase: 125983155, 125983159.
* D-Glucose 1-phosphate <=> UDP-glucose. UTP + D-Glucose 1-phosphate <=> Diphosphate + UDP-glucose (R00289, EC 2.7.7.9). Catalysed by UTP--glucose-1-phosphate uridylyltransferase: 125969369, ugp2b (125978069).
* UDP-glucose <=> UDP-glucuronate. UDP-glucose + H2O + 2 NAD+ <=> UDP-glucuronate + 2 NADH + 2 H+ (R00286, EC 1.1.1.22). Catalysed by UDPglucose 6-dehydrogenase: ugdh (125968565).
* O-Phospho-L-serine <=> L-Serine. O-Phospho-L-serine + H2O <=> L-Serine + Orthophosphate (R00582, EC 3.1.3.3). Catalysed by phosphoserine phosphatase: psph (125972123).
* Ethanol <=> Acetaldehyde. Ethanol + NADP+ <=> Acetaldehyde + NADPH + H+ (R00746, EC 1.1.1.2). Catalysed by alcohol dehydrogenase (NADP+): 125972568, akr1a1a (125993611).
* Ethanol <=> Acetaldehyde. Ethanol + NAD+ <=> Acetaldehyde + NADH + H+ (R00754, EC 1.1.1.1). Catalysed by S-(hydroxymethyl)glutathione dehydrogenase / alcohol dehydrogenase: 125980495, 125987150.
* D-Fructose <=> D-Fructose 1-phosphate. ATP + D-Fructose <=> ADP + D-Fructose 1-phosphate (R00866, EC 2.7.1.3). Catalysed by ketohexokinase: khk (125977574).
* D-Fructose 1-phosphate <=> Glycerone phosphate. D-Fructose 1-phosphate <=> Glycerone phosphate + D-Glyceraldehyde (R02568, EC 4.1.2.13). Catalysed by fructose-bisphosphate aldolase, class I: aldoca, aldob, aldocb, aldoab.
* beta-D-Glucose <=> beta-D-Glucose 6-phosphate. ATP + beta-D-Glucose <=> ADP + beta-D-Glucose 6-phosphate (R01600, EC 2.7.1.1, 2.7.1.2). Catalysed by hexokinase: 125966946, 125969150, 125982330, hk2 (125993888); glucokinase: gck (125994079).
* beta-D-Glucose <=> beta-D-Glucose 6-phosphate. beta-D-Glucose + ADP <=> beta-D-Glucose 6-phosphate + AMP (R09086, EC 2.7.1.147). Catalysed by ADP-dependent glucokinase: adpgk2 (125967208), adpgk (125970064).
* alpha-D-Glucose <=> alpha-D-Glucose 6-phosphate. ATP + alpha-D-Glucose <=> ADP + alpha-D-Glucose 6-phosphate (R01786, EC 2.7.1.1, 2.7.1.2). Catalysed by hexokinase: 125966946, 125969150, 125982330, hk2; glucokinase: gck.
* alpha-D-Glucose <=> alpha-D-Glucose 6-phosphate. alpha-D-Glucose + ADP <=> alpha-D-Glucose 6-phosphate + AMP (R09085, EC 2.7.1.147). Catalysed by ADP-dependent glucokinase: adpgk2, adpgk.
* D-Glucose 1-phosphate <=> alpha-D-Glucose 6-phosphate (R00959, EC 5.4.2.2). Catalysed by phosphoglucomutase: 125984940, pgm1 (137839516); phosphoglucomutase / phosphopentomutase: pgm2 (125968561).
* Butanoyl-CoA <=> Crotonoyl-CoA. Butanoyl-CoA + FAD <=> FADH2 + Crotonoyl-CoA (R01175, EC 1.3.8.1). Catalysed by butyryl-CoA dehydrogenase: acads (125979395).
* Benzoyl phosphate <=> Benzoate. Benzoyl phosphate + H2O <=> Benzoate + Orthophosphate (R01421, EC 3.6.1.7). Catalysed by acylphosphatase: acyp1 (125981399).
* D-Glucuronate <=> D-Glucuronate 1-phosphate. ATP + D-Glucuronate <=> ADP + D-Glucuronate 1-phosphate (R01476, EC 2.7.1.43). Catalysed by glucuronokinase: gkup (125972227).
* Pyridoxamine <=> Pyridoxal. Pyridoxamine + H2O + Oxygen <=> Pyridoxal + Ammonia + Hydrogen peroxide (R01710, EC 1.4.3.5). Catalysed by pyridoxamine 5'-phosphate oxidase: pnpo (125991498).
* Pyridoxine <=> Pyridoxal. Pyridoxine + Oxygen <=> Pyridoxal + Hydrogen peroxide (R01711, EC 1.4.3.5). Catalysed by pyridoxamine 5'-phosphate oxidase: pnpo.
* L-Threonine <=> Glycine. L-Threonine <=> Glycine + Acetaldehyde (R00751, EC 4.1.2.48). Catalysed by threonine aldolase: tha1 (125991534).
* (S)-Lactate <=> Pyruvate. (S)-Lactate + NAD+ <=> Pyruvate + NADH + H+ (R00703, EC 1.1.1.27). Catalysed by L-lactate dehydrogenase: ldha (125970648), ldhba (125992055).
* 6-Hydroxyhexanoic acid <=> Adipate semialdehyde. 6-Hydroxyhexanoic acid + NADP+ <=> Adipate semialdehyde + NADPH + H+ (R05231, EC 1.1.1.2). Catalysed by alcohol dehydrogenase (NADP+): 125972568, akr1a1a.
* 3-Hydroxy-3-(4-methylpent-3-en-1-yl)glutaryl-CoA <=> 7-Methyl-3-oxo-6-octenoyl-CoA. 3-Hydroxy-3-(4-methylpent-3-en-1-yl)glutaryl-CoA <=> 7-Methyl-3-oxo-6-octenoyl-CoA + Acetate (R08090, EC 4.1.3.4). Catalysed by hydroxymethylglutaryl-CoA lyase: hmgcll1 (125979053), hmgcl (125980528).
* 3-Hydroxy-5-methylhex-4-enoyl-CoA <=> 5-Methyl-3-oxo-4-hexenoyl-CoA. 3-Hydroxy-5-methylhex-4-enoyl-CoA + NAD+ <=> 5-Methyl-3-oxo-4-hexenoyl-CoA + NADH + H+ (R08094, EC 1.1.1.35). Catalysed by 3-hydroxyacyl-CoA dehydrogenase: hadh.
* O-Phospho-L-serine <=> 3-Phosphonooxypyruvate. O-Phospho-L-serine + 2-Oxoglutarate <=> 3-Phosphonooxypyruvate + L-Glutamate (R04173, EC 2.6.1.52). Catalysed by phosphoserine aminotransferase: psat1 (125993552).
* Protoanemonin <=> cis-Acetylacrylate. Protoanemonin + H2O <=> cis-Acetylacrylate (R05510, EC 3.1.1.45). Catalysed by carboxymethylenebutenolidase: cmbl (125985665).
* cis-4-Carboxymethylenebut-2-en-4-olide <=> 2-Maleylacetate. cis-4-Carboxymethylenebut-2-en-4-olide + H2O <=> 2-Maleylacetate (R03893, EC 3.1.1.45). Catalysed by carboxymethylenebutenolidase: cmbl.
* Chloroacetaldehyde <=> Chloroacetic acid. Chloroacetaldehyde + NAD+ + H2O <=> Chloroacetic acid + NADH + H+ (R05286, EC 1.2.1.3). Catalysed by aldehyde dehydrogenase (NAD+): 125972235, 125975135, aldh3a2b, aldh16a1.
* trans-3-Chloro-2-propene-1-ol <=> trans-3-Chloroallyl aldehyde. trans-3-Chloro-2-propene-1-ol + NAD+ <=> trans-3-Chloroallyl aldehyde + NADH + H+ (R05233, EC 1.1.1.1). Catalysed by S-(hydroxymethyl)glutathione dehydrogenase / alcohol dehydrogenase: 125980495, 125987150.
* trans-3-Chloroallyl aldehyde <=> trans-3-Chloroacrylic acid. trans-3-Chloroallyl aldehyde + H2O <=> trans-3-Chloroacrylic acid + 2 H+ (R05237, EC 1.2.1.3). Catalysed by aldehyde dehydrogenase (NAD+): 125972235, 125975135, aldh3a2b, aldh16a1.
* cis-3-Chloro-2-propene-1-ol <=> cis-3-Chloroallyl aldehyde. cis-3-Chloro-2-propene-1-ol + NAD+ <=> cis-3-Chloroallyl aldehyde + NADH + H+ (R05234, EC 1.1.1.1). Catalysed by S-(hydroxymethyl)glutathione dehydrogenase / alcohol dehydrogenase: 125980495, 125987150.
* cis-3-Chloroallyl aldehyde <=> cis-3-Chloroacrylic acid. cis-3-Chloroallyl aldehyde + H2O <=> cis-3-Chloroacrylic acid + 2 H+ (R05238, EC 1.2.1.3). Catalysed by aldehyde dehydrogenase (NAD+): 125972235, 125975135, aldh3a2b, aldh16a1.
* Phenylacetaldehyde <=> Phenylacetic acid. Phenylacetaldehyde + NAD+ + H2O <=> Phenylacetic acid + NADH + H+ (R02536, EC 1.2.1.5). Catalysed by aldehyde dehydrogenase (NAD(P)+): aldh3b1, aldh3b4.
* Phenylacetaldehyde <=> Phenylacetic acid. Phenylacetaldehyde + NADP+ + H2O <=> Phenylacetic acid + NADPH + H+ (R02537, EC 1.2.1.5). Catalysed by aldehyde dehydrogenase (NAD(P)+): aldh3b1, aldh3b4.
* cis-2-Chloro-4-carboxymethylenebut-2-en-1,4-olide <=> 2-Chloromaleylacetate. cis-2-Chloro-4-carboxymethylenebut-2-en-1,4-olide + H2O <=> 2-Chloromaleylacetate (R05511, EC 3.1.1.45). Catalysed by carboxymethylenebutenolidase: cmbl.
* trans-4-Carboxymethylenebut-2-en-4-olide <=> 2-Maleylacetate. trans-4-Carboxymethylenebut-2-en-4-olide + H2O <=> 2-Maleylacetate (R06838, EC 3.1.1.45). Catalysed by carboxymethylenebutenolidase: cmbl.
* 2,5-Dichloro-carboxymethylenebut-2-en-4-olide <=> 2,5-Dichloro-4-oxohex-2-enedioate. 2,5-Dichloro-carboxymethylenebut-2-en-4-olide + H2O <=> 2,5-Dichloro-4-oxohex-2-enedioate (R06835, EC 3.1.1.45). Catalysed by carboxymethylenebutenolidase: cmbl.
* 1-Hydroxymethylnaphthalene <=> 1-Naphthaldehyde. 1-Hydroxymethylnaphthalene + NAD+ <=> 1-Naphthaldehyde + NADH + H+ (R06917, EC 1.1.1.1). Catalysed by S-(hydroxymethyl)glutathione dehydrogenase / alcohol dehydrogenase: 125980495, 125987150.
* (2-Naphthyl)methanol <=> 2-Naphthaldehyde. (2-Naphthyl)methanol + NAD+ <=> 2-Naphthaldehyde + NADH + H+ (R06927, EC 1.1.1.1). Catalysed by S-(hydroxymethyl)glutathione dehydrogenase / alcohol dehydrogenase: 125980495, 125987150.
* Citronellyl-CoA <=> Geranoyl-CoA. Citronellyl-CoA + Acceptor <=> Geranoyl-CoA + Reduced acceptor (R08089, EC 1.3.99.-). Catalysed by citronellyl-CoA dehydrogenase: zgc:85777 (125986959).
* 5-Fluoromuconolactone <=> 2-Maleylacetate. 5-Fluoromuconolactone + H2O <=> 2-Maleylacetate + Hydrofluoric acid (R08120, EC 3.1.1.45). Catalysed by carboxymethylenebutenolidase: cmbl.
* 4-Fluoromuconolactone <=> 2-Maleylacetate. 4-Fluoromuconolactone + H2O <=> 2-Maleylacetate + Hydrofluoric acid (R08121, EC 3.1.1.45). Catalysed by carboxymethylenebutenolidase: cmbl.
* 2,3,5-Trichlorodienelactone <=> 2,3,5-Trichloromaleylacetate. 2,3,5-Trichlorodienelactone + H2O <=> 2,3,5-Trichloromaleylacetate (R09136, EC 3.1.1.45). Catalysed by carboxymethylenebutenolidase: cmbl.
* 3-Chloro-2-methyldienelactone <=> 3-Chloro-2-methylmaleylacetate. 3-Chloro-2-methyldienelactone + H2O <=> 3-Chloro-2-methylmaleylacetate (R09220, EC 3.1.1.45). Catalysed by carboxymethylenebutenolidase: cmbl.
* 2-Chloro-5-methyl-cis-dienelactone <=> 2-Chloro-5-methylmaleylacetate. 2-Chloro-5-methyl-cis-dienelactone + H2O <=> 2-Chloro-5-methylmaleylacetate (R09222, EC 3.1.1.45). Catalysed by carboxymethylenebutenolidase: cmbl.

[Other genes on the map]
* amacr (125979567): alpha-methylacyl-CoA racemase isoform X1 [K01796; EC 5.1.99.4]
* pdhx (125970206): dihydrolipoamide dehydrogenase-binding protein of pyruvate dehydrogenase complex [K13997]

[Modules complete in this genome]
* Pentose phosphate pathway, oxidative phase, glucose-6P => ribulose-5P (M00006)
